CA1 (SystemsBioinformatics/pub-data): Purine metabolism
Organism: Pseudomonas putida KT2440
4 reactions and 2 genes.
The model file names no subsystems; reactions are grouped by the subsystem or pathway that their identifiers have in BiGG, VMH, KEGG or MetaCyc, so a group may be only a fragment of its pathway.

1. Allantoin transport in via proton symport (R_ALLTNt2r)
   H+ [extracellular space] + Allantoin [extracellular space] <=> H+ [cytosol] + Allantoin [cytosol]
   Genes: PP_4309
   Note: MetaNetX (MNX) Equation: MNXR81660

2. Deoxyadenosine kinase (R_DADNK), EC 2.7.1.76
   ATP + Deoxyadenosine => ADP + H+ + DAMP  (cytosol)
   Note: BioCyc: META:DEOXYADENOSINE-KINASE-RXN
BioPath Reaction: RXN00390
MetaNetX (MNX) Equation: MNXR1405
RHEA: 23452;23453;23454;23455
KEGG Reaction: R02089

3. Deoxyguanosine kinase (R_DGNSK), EC 2.7.1.113, 2.7.1.145, 2.7.1.74
   ATP + Deoxyguanosine => ADP + H+ + DGMP  (cytosol)

4. Gnnuc (R_GNNUC), EC 3.2.2.8
   H2O + Guanosine => D-Ribose + Guanine  (cytosol)
   Genes: PP_2460
   Note: RHEA: 30771;30772;30773;30774
BioCyc: META:RXN0-366
MetaNetX (MNX) Equation: MNXR69180
KEGG Reaction: R01677